Model Exported from COBRA Toolbox (emilpaulitz/PCM): Water-water cycle (part 27 of 43)
Organism: an organism or community that the file does not name
1219 reactions and 68 genes.

- 2 H2O, water [chloroplast] + 4 H+, proton [chloroplast] + 4 Photon [chloroplast] + 2 Plastoquinone-9 [chloroplast] + 0.00586738 prot_G00210 [chloroplast] + 0.00847227 prot_G00221 [chloroplast] + 0.0043989 prot_G00256 [chloroplast] + 0.00851752 prot_G00338 [chloroplast] + 0.00354605 prot_G00504 [chloroplast] + 0.00411388 prot_G00621 [chloroplast] + 0.00334461 prot_G00713 [chloroplast] + 0.0106049 prot_G00799 [chloroplast] + 0.00721216 prot_G01132 [chloroplast] + 0.00330264 prot_G01630 [chloroplast] + 0.0254697 prot_G01643 [chloroplast] + 0.0170967 prot_G01661 [chloroplast] + 0.0112498 prot_G01666 [chloroplast] + 0.0118793 prot_G01703 [chloroplast] + 0.0033811 prot_G01706 [chloroplast] + 0.00150243 prot_P56781 [chloroplast] + 0.0025454 prot_P56782 [chloroplast] + 0.00239724 prot_P56790 [chloroplast] + 0.00163125 prot_P60129 [chloroplast] + 0.00139477 prot_P61839 [chloroplast] + 0.00161446 prot_P62095 [chloroplast] + 0.00152104 prot_P62100 [chloroplast] + 0.00138054 prot_P62109 [chloroplast] + 0.00172321 prot_P62113 [chloroplast] => O2, oxygen [chloroplast] + 4 H+, proton [thylakoidLumen] + 2 Plastoquinol-9 [chloroplast]. photosystem II (EC 1.10.3.9), encoded by ATIshikawa_CG10140 and ATIshikawa_CG10200 and ATIshikawa_CG10640 and ATIshikawa_CG11170 and ATIshikawa_CG11340 and ATIshikawa_CG11350 and ATIshikawa_1G15610 and ATIshikawa_1G42930 and ATIshikawa_1G60460 and ATIshikawa_1G71010 and ATIshikawa_2G14360 and ATIshikawa_2G29790 and ATIshikawa_3G30240 and ATIshikawa_3G46160 and ATIshikawa_4G28850 and AtCg00070 and AtCg00080 and AtCg00220 and AtCg00300 and AtCg00550 and AtCg00560 and AtCg00570 and AtCg00690 and AtCg00700. KEGG R09503; MetaNetX MNXR112923.
- 2 H2O, water [chloroplast] + 4 H+, proton [chloroplast] + 4 Photon [chloroplast] + 2 Plastoquinone-9 [chloroplast] + 0.00586738 prot_G00210 [chloroplast] + 0.00847227 prot_G00221 [chloroplast] + 0.0043989 prot_G00256 [chloroplast] + 0.00851752 prot_G00338 [chloroplast] + 0.00354605 prot_G00504 [chloroplast] + 0.00411388 prot_G00621 [chloroplast] + 0.00334461 prot_G00713 [chloroplast] + 0.0106049 prot_G00799 [chloroplast] + 0.00721216 prot_G01132 [chloroplast] + 0.0263364 prot_G01553 [chloroplast] + 0.0033811 prot_G01624 [chloroplast] + 0.00330264 prot_G01630 [chloroplast] + 0.0170967 prot_G01661 [chloroplast] + 0.0112498 prot_G01666 [chloroplast] + 0.0118793 prot_G01703 [chloroplast] + 0.00150243 prot_P56781 [chloroplast] + 0.0025454 prot_P56782 [chloroplast] + 0.00239724 prot_P56790 [chloroplast] + 0.00163125 prot_P60129 [chloroplast] + 0.00139477 prot_P61839 [chloroplast] + 0.00161446 prot_P62095 [chloroplast] + 0.00152104 prot_P62100 [chloroplast] + 0.00138054 prot_P62109 [chloroplast] + 0.00172321 prot_P62113 [chloroplast] => O2, oxygen [chloroplast] + 4 H+, proton [thylakoidLumen] + 2 Plastoquinol-9 [chloroplast]. photosystem II (EC 1.10.3.9), encoded by ATIshikawa_CG10140 and ATIshikawa_CG10200 and ATIshikawa_CG10790 and ATIshikawa_CG11170 and ATIshikawa_CG11190 and ATIshikawa_CG11340 and ATIshikawa_1G15610 and ATIshikawa_1G42930 and ATIshikawa_1G60460 and ATIshikawa_1G71010 and ATIshikawa_2G14360 and ATIshikawa_2G29790 and ATIshikawa_3G30240 and ATIshikawa_3G46160 and ATIshikawa_4G28850 and AtCg00070 and AtCg00080 and AtCg00220 and AtCg00300 and AtCg00550 and AtCg00560 and AtCg00570 and AtCg00690 and AtCg00700. KEGG R09503; MetaNetX MNXR112923.
- 2 H2O, water [chloroplast] + 4 H+, proton [chloroplast] + 4 Photon [chloroplast] + 2 Plastoquinone-9 [chloroplast] + 0.00586738 prot_G00210 [chloroplast] + 0.00847227 prot_G00221 [chloroplast] + 0.0043989 prot_G00256 [chloroplast] + 0.00851752 prot_G00338 [chloroplast] + 0.00354605 prot_G00504 [chloroplast] + 0.00411388 prot_G00621 [chloroplast] + 0.00334461 prot_G00713 [chloroplast] + 0.0106049 prot_G00799 [chloroplast] + 0.00721216 prot_G01132 [chloroplast] + 0.0263364 prot_G01553 [chloroplast] + 0.00330264 prot_G01630 [chloroplast] + 0.0112498 prot_G01666 [chloroplast] + 0.0170967 prot_G01700 [chloroplast] + 0.0118793 prot_G01703 [chloroplast] + 0.0033811 prot_G01706 [chloroplast] + 0.00150243 prot_P56781 [chloroplast] + 0.0025454 prot_P56782 [chloroplast] + 0.00239724 prot_P56790 [chloroplast] + 0.00163125 prot_P60129 [chloroplast] + 0.00139477 prot_P61839 [chloroplast] + 0.00161446 prot_P62095 [chloroplast] + 0.00152104 prot_P62100 [chloroplast] + 0.00138054 prot_P62109 [chloroplast] + 0.00172321 prot_P62113 [chloroplast] => O2, oxygen [chloroplast] + 4 H+, proton [thylakoidLumen] + 2 Plastoquinol-9 [chloroplast]. photosystem II (EC 1.10.3.9), encoded by ATIshikawa_CG10140 and ATIshikawa_CG10200 and ATIshikawa_CG10790 and ATIshikawa_CG11170 and ATIshikawa_CG11180 and ATIshikawa_CG11350 and ATIshikawa_1G15610 and ATIshikawa_1G42930 and ATIshikawa_1G60460 and ATIshikawa_1G71010 and ATIshikawa_2G14360 and ATIshikawa_2G29790 and ATIshikawa_3G30240 and ATIshikawa_3G46160 and ATIshikawa_4G28850 and AtCg00070 and AtCg00080 and AtCg00220 and AtCg00300 and AtCg00550 and AtCg00560 and AtCg00570 and AtCg00690 and AtCg00700. KEGG R09503; MetaNetX MNXR112923.
- 2 H2O, water [chloroplast] + 4 H+, proton [chloroplast] + 4 Photon [chloroplast] + 2 Plastoquinone-9 [chloroplast] + 0.00586738 prot_G00210 [chloroplast] + 0.00847227 prot_G00221 [chloroplast] + 0.0043989 prot_G00256 [chloroplast] + 0.00851752 prot_G00338 [chloroplast] + 0.00354605 prot_G00504 [chloroplast] + 0.00411388 prot_G00621 [chloroplast] + 0.00334461 prot_G00713 [chloroplast] + 0.0106049 prot_G00799 [chloroplast] + 0.00721216 prot_G01132 [chloroplast] + 0.0170967 prot_G01548 [chloroplast] + 0.00330264 prot_G01630 [chloroplast] + 0.0112498 prot_G01666 [chloroplast] + 0.0118793 prot_G01703 [chloroplast] + 0.0033811 prot_G01706 [chloroplast] + 0.0254697 prot_G01707 [chloroplast] + 0.00150243 prot_P56781 [chloroplast] + 0.0025454 prot_P56782 [chloroplast] + 0.00239724 prot_P56790 [chloroplast] + 0.00163125 prot_P60129 [chloroplast] + 0.00139477 prot_P61839 [chloroplast] + 0.00161446 prot_P62095 [chloroplast] + 0.00152104 prot_P62100 [chloroplast] + 0.00138054 prot_P62109 [chloroplast] + 0.00172321 prot_P62113 [chloroplast] => O2, oxygen [chloroplast] + 4 H+, proton [thylakoidLumen] + 2 Plastoquinol-9 [chloroplast]. photosystem II (EC 1.10.3.9), encoded by ATIshikawa_CG10140 and ATIshikawa_CG10200 and ATIshikawa_CG10510 and ATIshikawa_CG11170 and ATIshikawa_CG11350 and ATIshikawa_CG11460 and ATIshikawa_1G15610 and ATIshikawa_1G42930 and ATIshikawa_1G60460 and ATIshikawa_1G71010 and ATIshikawa_2G14360 and ATIshikawa_2G29790 and ATIshikawa_3G30240 and ATIshikawa_3G46160 and ATIshikawa_4G28850 and AtCg00070 and AtCg00080 and AtCg00220 and AtCg00300 and AtCg00550 and AtCg00560 and AtCg00570 and AtCg00690 and AtCg00700. KEGG R09503; MetaNetX MNXR112923.
- 2 H2O, water [chloroplast] + 4 H+, proton [chloroplast] + 4 Photon [chloroplast] + 2 Plastoquinone-9 [chloroplast] + 0.00586738 prot_G00210 [chloroplast] + 0.00847227 prot_G00221 [chloroplast] + 0.0043989 prot_G00256 [chloroplast] + 0.00851752 prot_G00338 [chloroplast] + 0.00354605 prot_G00504 [chloroplast] + 0.00411388 prot_G00621 [chloroplast] + 0.00334461 prot_G00713 [chloroplast] + 0.0106049 prot_G00799 [chloroplast] + 0.00721216 prot_G01132 [chloroplast] + 0.0033811 prot_G01571 [chloroplast] + 0.00330264 prot_G01630 [chloroplast] + 0.0170967 prot_G01661 [chloroplast] + 0.0112498 prot_G01666 [chloroplast] + 0.0118793 prot_G01703 [chloroplast] + 0.0254697 prot_G01707 [chloroplast] + 0.00150243 prot_P56781 [chloroplast] + 0.0025454 prot_P56782 [chloroplast] + 0.00239724 prot_P56790 [chloroplast] + 0.00163125 prot_P60129 [chloroplast] + 0.00139477 prot_P61839 [chloroplast] + 0.00161446 prot_P62095 [chloroplast] + 0.00152104 prot_P62100 [chloroplast] + 0.00138054 prot_P62109 [chloroplast] + 0.00172321 prot_P62113 [chloroplast] => O2, oxygen [chloroplast] + 4 H+, proton [thylakoidLumen] + 2 Plastoquinol-9 [chloroplast]. photosystem II (EC 1.10.3.9), encoded by ATIshikawa_CG10140 and ATIshikawa_CG10200 and ATIshikawa_CG10510 and ATIshikawa_CG11170 and ATIshikawa_CG11340 and ATIshikawa_CG11470 and ATIshikawa_1G15610 and ATIshikawa_1G42930 and ATIshikawa_1G60460 and ATIshikawa_1G71010 and ATIshikawa_2G14360 and ATIshikawa_2G29790 and ATIshikawa_3G30240 and ATIshikawa_3G46160 and ATIshikawa_4G28850 and AtCg00070 and AtCg00080 and AtCg00220 and AtCg00300 and AtCg00550 and AtCg00560 and AtCg00570 and AtCg00690 and AtCg00700. KEGG R09503; MetaNetX MNXR112923.
- 2 H2O, water [chloroplast] + 4 H+, proton [chloroplast] + 4 Photon [chloroplast] + 2 Plastoquinone-9 [chloroplast] + 0.00586738 prot_G00210 [chloroplast] + 0.00847227 prot_G00221 [chloroplast] + 0.0043989 prot_G00256 [chloroplast] + 0.00851752 prot_G00338 [chloroplast] + 0.00354605 prot_G00504 [chloroplast] + 0.00411388 prot_G00621 [chloroplast] + 0.00334461 prot_G00713 [chloroplast] + 0.0106049 prot_G00799 [chloroplast] + 0.00721216 prot_G01132 [chloroplast] + 0.0170967 prot_G01548 [chloroplast] + 0.0118793 prot_G01577 [chloroplast] + 0.00330264 prot_G01630 [chloroplast] + 0.0254697 prot_G01643 [chloroplast] + 0.0112498 prot_G01666 [chloroplast] + 0.0033811 prot_G01706 [chloroplast] + 0.00150243 prot_P56781 [chloroplast] + 0.0025454 prot_P56782 [chloroplast] + 0.00239724 prot_P56790 [chloroplast] + 0.00163125 prot_P60129 [chloroplast] + 0.00139477 prot_P61839 [chloroplast] + 0.00161446 prot_P62095 [chloroplast] + 0.00152104 prot_P62100 [chloroplast] + 0.00138054 prot_P62109 [chloroplast] + 0.00172321 prot_P62113 [chloroplast] => O2, oxygen [chloroplast] + 4 H+, proton [thylakoidLumen] + 2 Plastoquinol-9 [chloroplast]. photosystem II (EC 1.10.3.9), encoded by ATIshikawa_CG10010 and ATIshikawa_CG10200 and ATIshikawa_CG10640 and ATIshikawa_CG11170 and ATIshikawa_CG11350 and ATIshikawa_CG11460 and ATIshikawa_1G15610 and ATIshikawa_1G42930 and ATIshikawa_1G60460 and ATIshikawa_1G71010 and ATIshikawa_2G14360 and ATIshikawa_2G29790 and ATIshikawa_3G30240 and ATIshikawa_3G46160 and ATIshikawa_4G28850 and AtCg00070 and AtCg00080 and AtCg00220 and AtCg00300 and AtCg00550 and AtCg00560 and AtCg00570 and AtCg00690 and AtCg00700. KEGG R09503; MetaNetX MNXR112923.
- 2 H2O, water [chloroplast] + 4 H+, proton [chloroplast] + 4 Photon [chloroplast] + 2 Plastoquinone-9 [chloroplast] + 0.00586738 prot_G00210 [chloroplast] + 0.00847227 prot_G00221 [chloroplast] + 0.0043989 prot_G00256 [chloroplast] + 0.00851752 prot_G00338 [chloroplast] + 0.00354605 prot_G00504 [chloroplast] + 0.00411388 prot_G00621 [chloroplast] + 0.00334461 prot_G00713 [chloroplast] + 0.0106049 prot_G00799 [chloroplast] + 0.00721216 prot_G01132 [chloroplast] + 0.0033811 prot_G01571 [chloroplast] + 0.0118793 prot_G01577 [chloroplast] + 0.00330264 prot_G01630 [chloroplast] + 0.0254697 prot_G01643 [chloroplast] + 0.0170967 prot_G01661 [chloroplast] + 0.0112498 prot_G01666 [chloroplast] + 0.00150243 prot_P56781 [chloroplast] + 0.0025454 prot_P56782 [chloroplast] + 0.00239724 prot_P56790 [chloroplast] + 0.00163125 prot_P60129 [chloroplast] + 0.00139477 prot_P61839 [chloroplast] + 0.00161446 prot_P62095 [chloroplast] + 0.00152104 prot_P62100 [chloroplast] + 0.00138054 prot_P62109 [chloroplast] + 0.00172321 prot_P62113 [chloroplast] => O2, oxygen [chloroplast] + 4 H+, proton [thylakoidLumen] + 2 Plastoquinol-9 [chloroplast]. photosystem II (EC 1.10.3.9), encoded by ATIshikawa_CG10010 and ATIshikawa_CG10200 and ATIshikawa_CG10640 and ATIshikawa_CG11170 and ATIshikawa_CG11340 and ATIshikawa_CG11470 and ATIshikawa_1G15610 and ATIshikawa_1G42930 and ATIshikawa_1G60460 and ATIshikawa_1G71010 and ATIshikawa_2G14360 and ATIshikawa_2G29790 and ATIshikawa_3G30240 and ATIshikawa_3G46160 and ATIshikawa_4G28850 and AtCg00070 and AtCg00080 and AtCg00220 and AtCg00300 and AtCg00550 and AtCg00560 and AtCg00570 and AtCg00690 and AtCg00700. KEGG R09503; MetaNetX MNXR112923.
- 2 H2O, water [chloroplast] + 4 H+, proton [chloroplast] + 4 Photon [chloroplast] + 2 Plastoquinone-9 [chloroplast] + 0.00586738 prot_G00210 [chloroplast] + 0.00847227 prot_G00221 [chloroplast] + 0.0043989 prot_G00256 [chloroplast] + 0.00851752 prot_G00338 [chloroplast] + 0.00354605 prot_G00504 [chloroplast] + 0.00411388 prot_G00621 [chloroplast] + 0.00334461 prot_G00713 [chloroplast] + 0.0106049 prot_G00799 [chloroplast] + 0.00721216 prot_G01132 [chloroplast] + 0.0118793 prot_G01573 [chloroplast] + 0.00330264 prot_G01630 [chloroplast] + 0.0170967 prot_G01661 [chloroplast] + 0.0112498 prot_G01666 [chloroplast] + 0.0033811 prot_G01706 [chloroplast] + 0.0254697 prot_G01707 [chloroplast] + 0.00150243 prot_P56781 [chloroplast] + 0.0025454 prot_P56782 [chloroplast] + 0.00239724 prot_P56790 [chloroplast] + 0.00163125 prot_P60129 [chloroplast] + 0.00139477 prot_P61839 [chloroplast] + 0.00161446 prot_P62095 [chloroplast] + 0.00152104 prot_P62100 [chloroplast] + 0.00138054 prot_P62109 [chloroplast] + 0.00172321 prot_P62113 [chloroplast] => O2, oxygen [chloroplast] + 4 H+, proton [thylakoidLumen] + 2 Plastoquinol-9 [chloroplast]. photosystem II (EC 1.10.3.9), encoded by ATIshikawa_CG10200 and ATIshikawa_CG10250 and ATIshikawa_CG10510 and ATIshikawa_CG11170 and ATIshikawa_CG11340 and ATIshikawa_CG11350 and ATIshikawa_1G15610 and ATIshikawa_1G42930 and ATIshikawa_1G60460 and ATIshikawa_1G71010 and ATIshikawa_2G14360 and ATIshikawa_2G29790 and ATIshikawa_3G30240 and ATIshikawa_3G46160 and ATIshikawa_4G28850 and AtCg00070 and AtCg00080 and AtCg00220 and AtCg00300 and AtCg00550 and AtCg00560 and AtCg00570 and AtCg00690 and AtCg00700. KEGG R09503; MetaNetX MNXR112923.
- 2 H2O, water [chloroplast] + 4 H+, proton [chloroplast] + 4 Photon [chloroplast] + 2 Plastoquinone-9 [chloroplast] + 0.00586738 prot_G00210 [chloroplast] + 0.00847227 prot_G00221 [chloroplast] + 0.0043989 prot_G00256 [chloroplast] + 0.00851752 prot_G00338 [chloroplast] + 0.00354605 prot_G00504 [chloroplast] + 0.00411388 prot_G00621 [chloroplast] + 0.00334461 prot_G00713 [chloroplast] + 0.0106049 prot_G00799 [chloroplast] + 0.00721216 prot_G01132 [chloroplast] + 0.0170967 prot_G01548 [chloroplast] + 0.0263364 prot_G01553 [chloroplast] + 0.0118793 prot_G01577 [chloroplast] + 0.0033811 prot_G01624 [chloroplast] + 0.00330264 prot_G01630 [chloroplast] + 0.0112498 prot_G01666 [chloroplast] + 0.00150243 prot_P56781 [chloroplast] + 0.0025454 prot_P56782 [chloroplast] + 0.00239724 prot_P56790 [chloroplast] + 0.00163125 prot_P60129 [chloroplast] + 0.00139477 prot_P61839 [chloroplast] + 0.00161446 prot_P62095 [chloroplast] + 0.00152104 prot_P62100 [chloroplast] + 0.00138054 prot_P62109 [chloroplast] + 0.00172321 prot_P62113 [chloroplast] => O2, oxygen [chloroplast] + 4 H+, proton [thylakoidLumen] + 2 Plastoquinol-9 [chloroplast]. photosystem II (EC 1.10.3.9), encoded by ATIshikawa_CG10010 and ATIshikawa_CG10200 and ATIshikawa_CG10790 and ATIshikawa_CG11170 and ATIshikawa_CG11190 and ATIshikawa_CG11460 and ATIshikawa_1G15610 and ATIshikawa_1G42930 and ATIshikawa_1G60460 and ATIshikawa_1G71010 and ATIshikawa_2G14360 and ATIshikawa_2G29790 and ATIshikawa_3G30240 and ATIshikawa_3G46160 and ATIshikawa_4G28850 and AtCg00070 and AtCg00080 and AtCg00220 and AtCg00300 and AtCg00550 and AtCg00560 and AtCg00570 and AtCg00690 and AtCg00700. KEGG R09503; MetaNetX MNXR112923.
- 2 H2O, water [chloroplast] + 4 H+, proton [chloroplast] + 4 Photon [chloroplast] + 2 Plastoquinone-9 [chloroplast] + 0.00586738 prot_G00210 [chloroplast] + 0.00847227 prot_G00221 [chloroplast] + 0.0043989 prot_G00256 [chloroplast] + 0.00851752 prot_G00338 [chloroplast] + 0.00354605 prot_G00504 [chloroplast] + 0.00411388 prot_G00621 [chloroplast] + 0.00334461 prot_G00713 [chloroplast] + 0.00721216 prot_G01132 [chloroplast] + 0.0106338 prot_G01526 [chloroplast] + 0.00330264 prot_G01630 [chloroplast] + 0.0254697 prot_G01643 [chloroplast] + 0.0170967 prot_G01661 [chloroplast] + 0.0112498 prot_G01666 [chloroplast] + 0.0118793 prot_G01703 [chloroplast] + 0.0033811 prot_G01706 [chloroplast] + 0.00150243 prot_P56781 [chloroplast] + 0.0025454 prot_P56782 [chloroplast] + 0.00239724 prot_P56790 [chloroplast] + 0.00163125 prot_P60129 [chloroplast] + 0.00139477 prot_P61839 [chloroplast] + 0.00161446 prot_P62095 [chloroplast] + 0.00152104 prot_P62100 [chloroplast] + 0.00138054 prot_P62109 [chloroplast] + 0.00172321 prot_P62113 [chloroplast] => O2, oxygen [chloroplast] + 4 H+, proton [thylakoidLumen] + 2 Plastoquinol-9 [chloroplast]. photosystem II (EC 1.10.3.9), encoded by ATIshikawa_CG10140 and ATIshikawa_CG10200 and ATIshikawa_CG10640 and ATIshikawa_CG11170 and ATIshikawa_CG11340 and ATIshikawa_CG11350 and ATIshikawa_1G15610 and ATIshikawa_1G42930 and ATIshikawa_1G60460 and ATIshikawa_1G71010 and ATIshikawa_2G14360 and ATIshikawa_2G29790 and ATIshikawa_3G30240 and ATIshikawa_4G28850 and ATIshikawa_5G64990 and AtCg00070 and AtCg00080 and AtCg00220 and AtCg00300 and AtCg00550 and AtCg00560 and AtCg00570 and AtCg00690 and AtCg00700. KEGG R09503; MetaNetX MNXR112923.
- 2 H2O, water [chloroplast] + 4 H+, proton [chloroplast] + 4 Photon [chloroplast] + 2 Plastoquinone-9 [chloroplast] + 0.00586738 prot_G00210 [chloroplast] + 0.00847227 prot_G00221 [chloroplast] + 0.0043989 prot_G00256 [chloroplast] + 0.00851752 prot_G00338 [chloroplast] + 0.00354605 prot_G00504 [chloroplast] + 0.00411388 prot_G00621 [chloroplast] + 0.00334461 prot_G00713 [chloroplast] + 0.0106049 prot_G00799 [chloroplast] + 0.00721216 prot_G01132 [chloroplast] + 0.0263364 prot_G01553 [chloroplast] + 0.0033811 prot_G01571 [chloroplast] + 0.0118793 prot_G01577 [chloroplast] + 0.00330264 prot_G01630 [chloroplast] + 0.0112498 prot_G01666 [chloroplast] + 0.0170967 prot_G01700 [chloroplast] + 0.00150243 prot_P56781 [chloroplast] + 0.0025454 prot_P56782 [chloroplast] + 0.00239724 prot_P56790 [chloroplast] + 0.00163125 prot_P60129 [chloroplast] + 0.00139477 prot_P61839 [chloroplast] + 0.00161446 prot_P62095 [chloroplast] + 0.00152104 prot_P62100 [chloroplast] + 0.00138054 prot_P62109 [chloroplast] + 0.00172321 prot_P62113 [chloroplast] => O2, oxygen [chloroplast] + 4 H+, proton [thylakoidLumen] + 2 Plastoquinol-9 [chloroplast]. photosystem II (EC 1.10.3.9), encoded by ATIshikawa_CG10010 and ATIshikawa_CG10200 and ATIshikawa_CG10790 and ATIshikawa_CG11170 and ATIshikawa_CG11180 and ATIshikawa_CG11470 and ATIshikawa_1G15610 and ATIshikawa_1G42930 and ATIshikawa_1G60460 and ATIshikawa_1G71010 and ATIshikawa_2G14360 and ATIshikawa_2G29790 and ATIshikawa_3G30240 and ATIshikawa_3G46160 and ATIshikawa_4G28850 and AtCg00070 and AtCg00080 and AtCg00220 and AtCg00300 and AtCg00550 and AtCg00560 and AtCg00570 and AtCg00690 and AtCg00700. KEGG R09503; MetaNetX MNXR112923.
- 2 H2O, water [chloroplast] + 4 H+, proton [chloroplast] + 4 Photon [chloroplast] + 2 Plastoquinone-9 [chloroplast] + 0.00586738 prot_G00210 [chloroplast] + 0.00847227 prot_G00221 [chloroplast] + 0.0043989 prot_G00256 [chloroplast] + 0.00851752 prot_G00338 [chloroplast] + 0.00354605 prot_G00504 [chloroplast] + 0.00411388 prot_G00621 [chloroplast] + 0.00334461 prot_G00713 [chloroplast] + 0.0106049 prot_G00799 [chloroplast] + 0.00721216 prot_G01132 [chloroplast] + 0.0170967 prot_G01548 [chloroplast] + 0.0033811 prot_G01571 [chloroplast] + 0.0118793 prot_G01577 [chloroplast] + 0.00330264 prot_G01630 [chloroplast] + 0.0112498 prot_G01666 [chloroplast] + 0.0254697 prot_G01707 [chloroplast] + 0.00150243 prot_P56781 [chloroplast] + 0.0025454 prot_P56782 [chloroplast] + 0.00239724 prot_P56790 [chloroplast] + 0.00163125 prot_P60129 [chloroplast] + 0.00139477 prot_P61839 [chloroplast] + 0.00161446 prot_P62095 [chloroplast] + 0.00152104 prot_P62100 [chloroplast] + 0.00138054 prot_P62109 [chloroplast] + 0.00172321 prot_P62113 [chloroplast] => O2, oxygen [chloroplast] + 4 H+, proton [thylakoidLumen] + 2 Plastoquinol-9 [chloroplast]. photosystem II (EC 1.10.3.9), encoded by ATIshikawa_CG10010 and ATIshikawa_CG10200 and ATIshikawa_CG10510 and ATIshikawa_CG11170 and ATIshikawa_CG11460 and ATIshikawa_CG11470 and ATIshikawa_1G15610 and ATIshikawa_1G42930 and ATIshikawa_1G60460 and ATIshikawa_1G71010 and ATIshikawa_2G14360 and ATIshikawa_2G29790 and ATIshikawa_3G30240 and ATIshikawa_3G46160 and ATIshikawa_4G28850 and AtCg00070 and AtCg00080 and AtCg00220 and AtCg00300 and AtCg00550 and AtCg00560 and AtCg00570 and AtCg00690 and AtCg00700. KEGG R09503; MetaNetX MNXR112923.
- 2 H2O, water [chloroplast] + 4 H+, proton [chloroplast] + 4 Photon [chloroplast] + 2 Plastoquinone-9 [chloroplast] + 0.00586738 prot_G00210 [chloroplast] + 0.00847227 prot_G00221 [chloroplast] + 0.0043989 prot_G00256 [chloroplast] + 0.00851752 prot_G00338 [chloroplast] + 0.00354605 prot_G00504 [chloroplast] + 0.00411388 prot_G00621 [chloroplast] + 0.00334461 prot_G00713 [chloroplast] + 0.0106049 prot_G00799 [chloroplast] + 0.00721216 prot_G01132 [chloroplast] + 0.0170967 prot_G01548 [chloroplast] + 0.0033811 prot_G01624 [chloroplast] + 0.00330264 prot_G01630 [chloroplast] + 0.0254697 prot_G01643 [chloroplast] + 0.0112498 prot_G01666 [chloroplast] + 0.0118793 prot_G01703 [chloroplast] + 0.00150243 prot_P56781 [chloroplast] + 0.0025454 prot_P56782 [chloroplast] + 0.00239724 prot_P56790 [chloroplast] + 0.00163125 prot_P60129 [chloroplast] + 0.00139477 prot_P61839 [chloroplast] + 0.00161446 prot_P62095 [chloroplast] + 0.00152104 prot_P62100 [chloroplast] + 0.00138054 prot_P62109 [chloroplast] + 0.00172321 prot_P62113 [chloroplast] => O2, oxygen [chloroplast] + 4 H+, proton [thylakoidLumen] + 2 Plastoquinol-9 [chloroplast]. photosystem II (EC 1.10.3.9), encoded by ATIshikawa_CG10140 and ATIshikawa_CG10200 and ATIshikawa_CG10640 and ATIshikawa_CG11170 and ATIshikawa_CG11190 and ATIshikawa_CG11460 and ATIshikawa_1G15610 and ATIshikawa_1G42930 and ATIshikawa_1G60460 and ATIshikawa_1G71010 and ATIshikawa_2G14360 and ATIshikawa_2G29790 and ATIshikawa_3G30240 and ATIshikawa_3G46160 and ATIshikawa_4G28850 and AtCg00070 and AtCg00080 and AtCg00220 and AtCg00300 and AtCg00550 and AtCg00560 and AtCg00570 and AtCg00690 and AtCg00700. KEGG R09503; MetaNetX MNXR112923.
- 2 H2O, water [chloroplast] + 4 H+, proton [chloroplast] + 4 Photon [chloroplast] + 2 Plastoquinone-9 [chloroplast] + 0.00586738 prot_G00210 [chloroplast] + 0.00847227 prot_G00221 [chloroplast] + 0.0043989 prot_G00256 [chloroplast] + 0.00851752 prot_G00338 [chloroplast] + 0.00354605 prot_G00504 [chloroplast] + 0.00411388 prot_G00621 [chloroplast] + 0.00334461 prot_G00713 [chloroplast] + 0.0106049 prot_G00799 [chloroplast] + 0.00721216 prot_G01132 [chloroplast] + 0.0033811 prot_G01571 [chloroplast] + 0.00330264 prot_G01630 [chloroplast] + 0.0254697 prot_G01643 [chloroplast] + 0.0112498 prot_G01666 [chloroplast] + 0.0170967 prot_G01700 [chloroplast] + 0.0118793 prot_G01703 [chloroplast] + 0.00150243 prot_P56781 [chloroplast] + 0.0025454 prot_P56782 [chloroplast] + 0.00239724 prot_P56790 [chloroplast] + 0.00163125 prot_P60129 [chloroplast] + 0.00139477 prot_P61839 [chloroplast] + 0.00161446 prot_P62095 [chloroplast] + 0.00152104 prot_P62100 [chloroplast] + 0.00138054 prot_P62109 [chloroplast] + 0.00172321 prot_P62113 [chloroplast] => O2, oxygen [chloroplast] + 4 H+, proton [thylakoidLumen] + 2 Plastoquinol-9 [chloroplast]. photosystem II (EC 1.10.3.9), encoded by ATIshikawa_CG10140 and ATIshikawa_CG10200 and ATIshikawa_CG10640 and ATIshikawa_CG11170 and ATIshikawa_CG11180 and ATIshikawa_CG11470 and ATIshikawa_1G15610 and ATIshikawa_1G42930 and ATIshikawa_1G60460 and ATIshikawa_1G71010 and ATIshikawa_2G14360 and ATIshikawa_2G29790 and ATIshikawa_3G30240 and ATIshikawa_3G46160 and ATIshikawa_4G28850 and AtCg00070 and AtCg00080 and AtCg00220 and AtCg00300 and AtCg00550 and AtCg00560 and AtCg00570 and AtCg00690 and AtCg00700. KEGG R09503; MetaNetX MNXR112923.
- 2 H2O, water [chloroplast] + 4 H+, proton [chloroplast] + 4 Photon [chloroplast] + 2 Plastoquinone-9 [chloroplast] + 0.00586738 prot_G00210 [chloroplast] + 0.00847227 prot_G00221 [chloroplast] + 0.0043989 prot_G00256 [chloroplast] + 0.00851752 prot_G00338 [chloroplast] + 0.00354605 prot_G00504 [chloroplast] + 0.00411388 prot_G00621 [chloroplast] + 0.00334461 prot_G00713 [chloroplast] + 0.0106049 prot_G00799 [chloroplast] + 0.00721216 prot_G01132 [chloroplast] + 0.0118793 prot_G01573 [chloroplast] + 0.0033811 prot_G01624 [chloroplast] + 0.00330264 prot_G01630 [chloroplast] + 0.0254697 prot_G01643 [chloroplast] + 0.0170967 prot_G01661 [chloroplast] + 0.0112498 prot_G01666 [chloroplast] + 0.00150243 prot_P56781 [chloroplast] + 0.0025454 prot_P56782 [chloroplast] + 0.00239724 prot_P56790 [chloroplast] + 0.00163125 prot_P60129 [chloroplast] + 0.00139477 prot_P61839 [chloroplast] + 0.00161446 prot_P62095 [chloroplast] + 0.00152104 prot_P62100 [chloroplast] + 0.00138054 prot_P62109 [chloroplast] + 0.00172321 prot_P62113 [chloroplast] => O2, oxygen [chloroplast] + 4 H+, proton [thylakoidLumen] + 2 Plastoquinol-9 [chloroplast]. photosystem II (EC 1.10.3.9), encoded by ATIshikawa_CG10200 and ATIshikawa_CG10250 and ATIshikawa_CG10640 and ATIshikawa_CG11170 and ATIshikawa_CG11190 and ATIshikawa_CG11340 and ATIshikawa_1G15610 and ATIshikawa_1G42930 and ATIshikawa_1G60460 and ATIshikawa_1G71010 and ATIshikawa_2G14360 and ATIshikawa_2G29790 and ATIshikawa_3G30240 and ATIshikawa_3G46160 and ATIshikawa_4G28850 and AtCg00070 and AtCg00080 and AtCg00220 and AtCg00300 and AtCg00550 and AtCg00560 and AtCg00570 and AtCg00690 and AtCg00700. KEGG R09503; MetaNetX MNXR112923.
- 2 H2O, water [chloroplast] + 4 H+, proton [chloroplast] + 4 Photon [chloroplast] + 2 Plastoquinone-9 [chloroplast] + 0.00586738 prot_G00210 [chloroplast] + 0.00847227 prot_G00221 [chloroplast] + 0.0043989 prot_G00256 [chloroplast] + 0.00851752 prot_G00338 [chloroplast] + 0.00354605 prot_G00504 [chloroplast] + 0.00411388 prot_G00621 [chloroplast] + 0.00334461 prot_G00713 [chloroplast] + 0.0106049 prot_G00799 [chloroplast] + 0.00721216 prot_G01132 [chloroplast] + 0.0118793 prot_G01573 [chloroplast] + 0.00330264 prot_G01630 [chloroplast] + 0.0254697 prot_G01643 [chloroplast] + 0.0112498 prot_G01666 [chloroplast] + 0.0170967 prot_G01700 [chloroplast] + 0.0033811 prot_G01706 [chloroplast] + 0.00150243 prot_P56781 [chloroplast] + 0.0025454 prot_P56782 [chloroplast] + 0.00239724 prot_P56790 [chloroplast] + 0.00163125 prot_P60129 [chloroplast] + 0.00139477 prot_P61839 [chloroplast] + 0.00161446 prot_P62095 [chloroplast] + 0.00152104 prot_P62100 [chloroplast] + 0.00138054 prot_P62109 [chloroplast] + 0.00172321 prot_P62113 [chloroplast] => O2, oxygen [chloroplast] + 4 H+, proton [thylakoidLumen] + 2 Plastoquinol-9 [chloroplast]. photosystem II (EC 1.10.3.9), encoded by ATIshikawa_CG10200 and ATIshikawa_CG10250 and ATIshikawa_CG10640 and ATIshikawa_CG11170 and ATIshikawa_CG11180 and ATIshikawa_CG11350 and ATIshikawa_1G15610 and ATIshikawa_1G42930 and ATIshikawa_1G60460 and ATIshikawa_1G71010 and ATIshikawa_2G14360 and ATIshikawa_2G29790 and ATIshikawa_3G30240 and ATIshikawa_3G46160 and ATIshikawa_4G28850 and AtCg00070 and AtCg00080 and AtCg00220 and AtCg00300 and AtCg00550 and AtCg00560 and AtCg00570 and AtCg00690 and AtCg00700. KEGG R09503; MetaNetX MNXR112923.
- 2 H2O, water [chloroplast] + 4 H+, proton [chloroplast] + 4 Photon [chloroplast] + 2 Plastoquinone-9 [chloroplast] + 0.00586738 prot_G00210 [chloroplast] + 0.00847227 prot_G00221 [chloroplast] + 0.0043989 prot_G00256 [chloroplast] + 0.00851752 prot_G00338 [chloroplast] + 0.00354605 prot_G00504 [chloroplast] + 0.00411388 prot_G00621 [chloroplast] + 0.00334461 prot_G00713 [chloroplast] + 0.0106049 prot_G00799 [chloroplast] + 0.00721216 prot_G01132 [chloroplast] + 0.0263364 prot_G01553 [chloroplast] + 0.0118793 prot_G01573 [chloroplast] + 0.0033811 prot_G01624 [chloroplast] + 0.00330264 prot_G01630 [chloroplast] + 0.0112498 prot_G01666 [chloroplast] + 0.0170967 prot_G01700 [chloroplast] + 0.00150243 prot_P56781 [chloroplast] + 0.0025454 prot_P56782 [chloroplast] + 0.00239724 prot_P56790 [chloroplast] + 0.00163125 prot_P60129 [chloroplast] + 0.00139477 prot_P61839 [chloroplast] + 0.00161446 prot_P62095 [chloroplast] + 0.00152104 prot_P62100 [chloroplast] + 0.00138054 prot_P62109 [chloroplast] + 0.00172321 prot_P62113 [chloroplast] => O2, oxygen [chloroplast] + 4 H+, proton [thylakoidLumen] + 2 Plastoquinol-9 [chloroplast]. photosystem II (EC 1.10.3.9), encoded by ATIshikawa_CG10200 and ATIshikawa_CG10250 and ATIshikawa_CG10790 and ATIshikawa_CG11170 and ATIshikawa_CG11180 and ATIshikawa_CG11190 and ATIshikawa_1G15610 and ATIshikawa_1G42930 and ATIshikawa_1G60460 and ATIshikawa_1G71010 and ATIshikawa_2G14360 and ATIshikawa_2G29790 and ATIshikawa_3G30240 and ATIshikawa_3G46160 and ATIshikawa_4G28850 and AtCg00070 and AtCg00080 and AtCg00220 and AtCg00300 and AtCg00550 and AtCg00560 and AtCg00570 and AtCg00690 and AtCg00700. KEGG R09503; MetaNetX MNXR112923.
- 2 H2O, water [chloroplast] + 4 H+, proton [chloroplast] + 4 Photon [chloroplast] + 2 Plastoquinone-9 [chloroplast] + 0.00586738 prot_G00210 [chloroplast] + 0.00847227 prot_G00221 [chloroplast] + 0.0043989 prot_G00256 [chloroplast] + 0.00851752 prot_G00338 [chloroplast] + 0.00354605 prot_G00504 [chloroplast] + 0.00411388 prot_G00621 [chloroplast] + 0.00334461 prot_G00713 [chloroplast] + 0.0106049 prot_G00799 [chloroplast] + 0.00721216 prot_G01132 [chloroplast] + 0.0170967 prot_G01548 [chloroplast] + 0.0118793 prot_G01573 [chloroplast] + 0.0033811 prot_G01624 [chloroplast] + 0.00330264 prot_G01630 [chloroplast] + 0.0112498 prot_G01666 [chloroplast] + 0.0254697 prot_G01707 [chloroplast] + 0.00150243 prot_P56781 [chloroplast] + 0.0025454 prot_P56782 [chloroplast] + 0.00239724 prot_P56790 [chloroplast] + 0.00163125 prot_P60129 [chloroplast] + 0.00139477 prot_P61839 [chloroplast] + 0.00161446 prot_P62095 [chloroplast] + 0.00152104 prot_P62100 [chloroplast] + 0.00138054 prot_P62109 [chloroplast] + 0.00172321 prot_P62113 [chloroplast] => O2, oxygen [chloroplast] + 4 H+, proton [thylakoidLumen] + 2 Plastoquinol-9 [chloroplast]. photosystem II (EC 1.10.3.9), encoded by ATIshikawa_CG10200 and ATIshikawa_CG10250 and ATIshikawa_CG10510 and ATIshikawa_CG11170 and ATIshikawa_CG11190 and ATIshikawa_CG11460 and ATIshikawa_1G15610 and ATIshikawa_1G42930 and ATIshikawa_1G60460 and ATIshikawa_1G71010 and ATIshikawa_2G14360 and ATIshikawa_2G29790 and ATIshikawa_3G30240 and ATIshikawa_3G46160 and ATIshikawa_4G28850 and AtCg00070 and AtCg00080 and AtCg00220 and AtCg00300 and AtCg00550 and AtCg00560 and AtCg00570 and AtCg00690 and AtCg00700. KEGG R09503; MetaNetX MNXR112923.
- 2 H2O, water [chloroplast] + 4 H+, proton [chloroplast] + 4 Photon [chloroplast] + 2 Plastoquinone-9 [chloroplast] + 0.00586738 prot_G00210 [chloroplast] + 0.00847227 prot_G00221 [chloroplast] + 0.0043989 prot_G00256 [chloroplast] + 0.00851752 prot_G00338 [chloroplast] + 0.00354605 prot_G00504 [chloroplast] + 0.00411388 prot_G00621 [chloroplast] + 0.00334461 prot_G00713 [chloroplast] + 0.0106049 prot_G00799 [chloroplast] + 0.00721216 prot_G01132 [chloroplast] + 0.0033811 prot_G01571 [chloroplast] + 0.0118793 prot_G01573 [chloroplast] + 0.00330264 prot_G01630 [chloroplast] + 0.0112498 prot_G01666 [chloroplast] + 0.0170967 prot_G01700 [chloroplast] + 0.0254697 prot_G01707 [chloroplast] + 0.00150243 prot_P56781 [chloroplast] + 0.0025454 prot_P56782 [chloroplast] + 0.00239724 prot_P56790 [chloroplast] + 0.00163125 prot_P60129 [chloroplast] + 0.00139477 prot_P61839 [chloroplast] + 0.00161446 prot_P62095 [chloroplast] + 0.00152104 prot_P62100 [chloroplast] + 0.00138054 prot_P62109 [chloroplast] + 0.00172321 prot_P62113 [chloroplast] => O2, oxygen [chloroplast] + 4 H+, proton [thylakoidLumen] + 2 Plastoquinol-9 [chloroplast]. photosystem II (EC 1.10.3.9), encoded by ATIshikawa_CG10200 and ATIshikawa_CG10250 and ATIshikawa_CG10510 and ATIshikawa_CG11170 and ATIshikawa_CG11180 and ATIshikawa_CG11470 and ATIshikawa_1G15610 and ATIshikawa_1G42930 and ATIshikawa_1G60460 and ATIshikawa_1G71010 and ATIshikawa_2G14360 and ATIshikawa_2G29790 and ATIshikawa_3G30240 and ATIshikawa_3G46160 and ATIshikawa_4G28850 and AtCg00070 and AtCg00080 and AtCg00220 and AtCg00300 and AtCg00550 and AtCg00560 and AtCg00570 and AtCg00690 and AtCg00700. KEGG R09503; MetaNetX MNXR112923.
- 2 H2O, water [chloroplast] + 4 H+, proton [chloroplast] + 4 Photon [chloroplast] + 2 Plastoquinone-9 [chloroplast] + 0.00586738 prot_G00210 [chloroplast] + 0.00847227 prot_G00221 [chloroplast] + 0.0043989 prot_G00256 [chloroplast] + 0.00851752 prot_G00338 [chloroplast] + 0.00354605 prot_G00504 [chloroplast] + 0.00411388 prot_G00621 [chloroplast] + 0.00334461 prot_G00713 [chloroplast] + 0.0106049 prot_G00799 [chloroplast] + 0.00721216 prot_G01132 [chloroplast] + 0.0170967 prot_G01548 [chloroplast] + 0.0033811 prot_G01571 [chloroplast] + 0.0118793 prot_G01573 [chloroplast] + 0.0109669 prot_G01615 [chloroplast] + 0.00330264 prot_G01630 [chloroplast] + 0.0112498 prot_G01666 [chloroplast] + 0.00150243 prot_P56781 [chloroplast] + 0.0025454 prot_P56782 [chloroplast] + 0.00239724 prot_P56790 [chloroplast] + 0.00163125 prot_P60129 [chloroplast] + 0.00139477 prot_P61839 [chloroplast] + 0.00161446 prot_P62095 [chloroplast] + 0.00152104 prot_P62100 [chloroplast] + 0.00138054 prot_P62109 [chloroplast] + 0.00172321 prot_P62113 [chloroplast] => O2, oxygen [chloroplast] + 4 H+, proton [thylakoidLumen] + 2 Plastoquinol-9 [chloroplast]. photosystem II (EC 1.10.3.9), encoded by ATIshikawa_CG10200 and ATIshikawa_CG10210 and ATIshikawa_CG10250 and ATIshikawa_CG11170 and ATIshikawa_CG11460 and ATIshikawa_CG11470 and ATIshikawa_1G15610 and ATIshikawa_1G42930 and ATIshikawa_1G60460 and ATIshikawa_1G71010 and ATIshikawa_2G14360 and ATIshikawa_2G29790 and ATIshikawa_3G30240 and ATIshikawa_3G46160 and ATIshikawa_4G28850 and AtCg00070 and AtCg00080 and AtCg00220 and AtCg00300 and AtCg00550 and AtCg00560 and AtCg00570 and AtCg00690 and AtCg00700. KEGG R09503; MetaNetX MNXR112923.
- 2 H2O, water [chloroplast] + 4 H+, proton [chloroplast] + 4 Photon [chloroplast] + 2 Plastoquinone-9 [chloroplast] + 0.00586738 prot_G00210 [chloroplast] + 0.00847227 prot_G00221 [chloroplast] + 0.0043989 prot_G00256 [chloroplast] + 0.00851752 prot_G00338 [chloroplast] + 0.00354605 prot_G00504 [chloroplast] + 0.00411388 prot_G00621 [chloroplast] + 0.00334461 prot_G00713 [chloroplast] + 0.00721216 prot_G01132 [chloroplast] + 0.0106338 prot_G01526 [chloroplast] + 0.0263364 prot_G01553 [chloroplast] + 0.0033811 prot_G01624 [chloroplast] + 0.00330264 prot_G01630 [chloroplast] + 0.0170967 prot_G01661 [chloroplast] + 0.0112498 prot_G01666 [chloroplast] + 0.0118793 prot_G01703 [chloroplast] + 0.00150243 prot_P56781 [chloroplast] + 0.0025454 prot_P56782 [chloroplast] + 0.00239724 prot_P56790 [chloroplast] + 0.00163125 prot_P60129 [chloroplast] + 0.00139477 prot_P61839 [chloroplast] + 0.00161446 prot_P62095 [chloroplast] + 0.00152104 prot_P62100 [chloroplast] + 0.00138054 prot_P62109 [chloroplast] + 0.00172321 prot_P62113 [chloroplast] => O2, oxygen [chloroplast] + 4 H+, proton [thylakoidLumen] + 2 Plastoquinol-9 [chloroplast]. photosystem II (EC 1.10.3.9), encoded by ATIshikawa_CG10140 and ATIshikawa_CG10200 and ATIshikawa_CG10790 and ATIshikawa_CG11170 and ATIshikawa_CG11190 and ATIshikawa_CG11340 and ATIshikawa_1G15610 and ATIshikawa_1G42930 and ATIshikawa_1G60460 and ATIshikawa_1G71010 and ATIshikawa_2G14360 and ATIshikawa_2G29790 and ATIshikawa_3G30240 and ATIshikawa_4G28850 and ATIshikawa_5G64990 and AtCg00070 and AtCg00080 and AtCg00220 and AtCg00300 and AtCg00550 and AtCg00560 and AtCg00570 and AtCg00690 and AtCg00700. KEGG R09503; MetaNetX MNXR112923.
- 2 H2O, water [chloroplast] + 4 H+, proton [chloroplast] + 4 Photon [chloroplast] + 2 Plastoquinone-9 [chloroplast] + 0.00586738 prot_G00210 [chloroplast] + 0.00847227 prot_G00221 [chloroplast] + 0.0043989 prot_G00256 [chloroplast] + 0.00851752 prot_G00338 [chloroplast] + 0.00354605 prot_G00504 [chloroplast] + 0.00411388 prot_G00621 [chloroplast] + 0.00334461 prot_G00713 [chloroplast] + 0.0106049 prot_G00799 [chloroplast] + 0.00721216 prot_G01132 [chloroplast] + 0.0170967 prot_G01548 [chloroplast] + 0.00330264 prot_G01630 [chloroplast] + 0.0254391 prot_G01638 [chloroplast] + 0.0112498 prot_G01666 [chloroplast] + 0.0118793 prot_G01703 [chloroplast] + 0.0033811 prot_G01706 [chloroplast] + 0.00150243 prot_P56781 [chloroplast] + 0.0025454 prot_P56782 [chloroplast] + 0.00239724 prot_P56790 [chloroplast] + 0.00163125 prot_P60129 [chloroplast] + 0.00139477 prot_P61839 [chloroplast] + 0.00161446 prot_P62095 [chloroplast] + 0.00152104 prot_P62100 [chloroplast] + 0.00138054 prot_P62109 [chloroplast] + 0.00172321 prot_P62113 [chloroplast] => O2, oxygen [chloroplast] + 4 H+, proton [thylakoidLumen] + 2 Plastoquinol-9 [chloroplast]. photosystem II (EC 1.10.3.9), encoded by ATIshikawa_CG10140 and ATIshikawa_CG10200 and ATIshikawa_CG10440 and ATIshikawa_CG11170 and ATIshikawa_CG11350 and ATIshikawa_CG11460 and ATIshikawa_1G15610 and ATIshikawa_1G42930 and ATIshikawa_1G60460 and ATIshikawa_1G71010 and ATIshikawa_2G14360 and ATIshikawa_2G29790 and ATIshikawa_3G30240 and ATIshikawa_3G46160 and ATIshikawa_4G28850 and AtCg00070 and AtCg00080 and AtCg00220 and AtCg00300 and AtCg00550 and AtCg00560 and AtCg00570 and AtCg00690 and AtCg00700. KEGG R09503; MetaNetX MNXR112923.